pyrimidine conversions in Nocardia farcinica IFM 10152
Subsystem of Nocardia_farcinica_IFM_10152_SEED_model (yw595/SEED), a genome-scale metabolic model of Nocardia farcinica IFM 10152. It holds 19 reactions and 12 genes.

reaction | equation | compartment | EC | gene rule | PMID
ATP:CMP phosphotransferase | ATP + CMP <-> ADP + CDP | cytosol | 2.7.4.14, 2.7.4.25 | peg.2015 | -
ATP:nucleoside-diphosphate phosphatransferase | ATP + CDP <-> ADP + CTP | cytosol | 2.7.4.6 | peg.1380 | -
UTP:ammonia ligase(ADP-forming) | ATP + NH3 + UTP <-> ADP + Phosphate + CTP + 2 H+ | cytosol | 6.3.4.2 | peg.2009 | -
CTP aminohydrolase | H2O + CTP + H+ -> NH3 + UTP | cytosol | 3.5.4.13 | peg.5217 | -
ATP:nucleoside-diphosphate phosphatransferase | ATP + UDP <-> ADP + UTP | cytosol | 2.7.4.6 | peg.1380 | -
UTP:ammonia ligase(ADP-forming) | H2O + ATP + L-Glutamine + UTP -> ADP + Phosphate + L-Glutamate + CTP + 2 H+ | cytosol | 6.3.4.2 | peg.2009 | -
ATP:nucleoside-diphosphate phosphatransferase | ATP + IDP <-> ADP + ITP | cytosol | 2.7.4.6 | peg.1380 | -
5,10-Methylenetetrahydrofolate:dUMP C-methyltransferase | 5-10-Methylenetetrahydrofolate + dUMP -> dTMP + Dihydrofolate | cytosol | 2.1.1.45 | peg.4825 | -
ATP:dTMP phosphotransferase | ATP + dTMP <-> ADP + dTDP | cytosol | 2.7.4.9 | (peg.4437) or (peg.4635) | -
ATP:nucleoside-diphosphate phosphatransferase | ATP + dTDP <-> ADP + TTP | cytosol | 2.7.4.6 | peg.1380 | -
Deoxycytidine aminohydrolase | H2O + H+ + Deoxycytidine -> NH3 + Deoxyuridine | cytosol | 3.5.4.5 | peg.988 | -
ATP:nucleoside-diphosphate phosphatransferase | ATP + dUDP <-> ADP + dUTP | cytosol | 2.7.4.6 | peg.1380 | -
Cytidine:orthophosphate alpha-D-ribosyltransferase | Phosphate + H+ + Cytidine <-> Cytosine + Ribose 1-phosphate | cytosol | 2.4.2.2 | peg.989 | -
TRDR | NADPH + H+ + trdox <-> NADP + trdrd | cytosol | 1.8.1.9 | (peg.4340) or (peg.5440) | -
Cytidine aminohydrolase | H2O + H+ + Cytidine -> NH3 + Uridine | cytosol | 3.5.4.5 | peg.988 | -
ATP:CMP phosphotransferase | ATP + dCMP <-> ADP + dCDP | cytosol | 2.7.4.14, 2.7.4.25 | peg.2015 | -
ATP:nucleoside-diphosphate phosphatransferase | ATP + dCDP <-> ADP + dCTP | cytosol | 2.7.4.6 | peg.1380 | -
dCTP aminohydrolase | H2O + H+ + dCTP -> NH3 + dUTP | cytosol | 3.5.4.13 | peg.5217 | -
UMP:pyrophosphate phosphoribosyltransferase | Uracil + PRPP -> PPi + UMP | cytosol | 2.4.2.9 | peg.3537 | -

Genes: peg.4437, peg.4635, peg.2015, peg.1380, peg.4825, peg.988, peg.5217, peg.989, peg.4340, peg.5440, peg.2009, peg.3537